One subsystem of AGORA2 Comamonas aquatica CJG, a genome-scale metabolic model of Comamonas aquatica CJG, version 2.01: 34 reactions and 18 genes.

reaction | equation | compartment | EC | gene rule | PMID
glucosamine-1-phosphate N-acetyltransferase | Acetyl-CoA + D-Glucosamine 1-phosphate => N-Acetyl-D-glucosamine 1-phosphate + CoA + H+ | cytosol | 2.3.1.157 | MA05_RS03700 and MA05_RS03700 | -
glutamine synthetase (uaaAgld) | ATP + Ammonium + Undecaprenyl-diphospho-N-acetylmuramoyl-(N-acetylglucosamine)-L-alanyl-D-glutamyl-L-lysyl-D-alanyl-D-alanine => ADP + H+ + phosphate + Undecaprenyl-diphospho-N-acetylmuramoyl-(N-acetylglucosamine)-L-alanyl-D-glutaminyl-L-lysyl-D-alanyl-D-alanine | cytosol | 6.3.1.2 | MA05_RS13080 | -
Hexadecanoyl(palmitoyl)-glycerol-3-phosphate O-acyltransferase | Glycerol 3-phosphate + fa6coa,Iso-C16:0 CoA Isohexadecanoyl-CoA <=> 1-hexadecanoyl-sn-glycerol 3-phosphate + CoA | cytosol | - | MA05_RS15135 and MA05_RS08610 | -
phosphoglucosamine mutase | D-Glucosamine 1-phosphate <=> D-Glucosamine 6-phosphate | cytosol | 5.4.2.10 | MA05_RS13325 | -
Stearoyl-glycerol-3-phosphate O-acyltransferase | Glycerol 3-phosphate + Stearoyl-CoA (n-C18:0CoA) => 1-octadecanoyl-sn-glycerol 3-phosphate + CoA | cytosol | - | MA05_RS15135 and MA05_RS08610 | -
Tetradecanoyl-CoA(myristoyl)-glycerol-3-phosphate O-acyltransferase | Glycerol 3-phosphate + Tetradecanoyl-CoA (n-C14:0CoA) <=> 1-tetradecanoyl-sn-glycerol 3-phosphate + CoA | cytosol | - | MA05_RS15135 and MA05_RS08610 | -
DTDP-4-Dehydrorhamnose 3, 5-Epimerase | dTDP-4-dehydro-6-deoxy-alpha-D-glucose(2-) => dTDP-4-dehydro-6-deoxy-L-mannose(2-) | cytosol | 5.1.3.13 | MA05_RS04510 | -
myristoyl-lipoteichoic acid synthesis (n=24), linked, N-acetylglucosamine substituted | Myristoyllipoteichoic acid (n=24), linked, unsubstituted + 24 UDP-N-acetyl-alpha-D-glucosamine(2-) <=> 24 H+ + Myristoyllipoteichoic acid (n=24), linked, N-acetyl-D-glucosamine + 24 UDP | cytosol | 2.7.8.- | MA05_RS04990 | -
palmitoyl-lipoteichoic acid synthesis (n=24), linked, N-acetylglucosamine substituted | Palmitoyllipoteichoic acid (n=24), linked, unsubstituted + 24 UDP-N-acetyl-alpha-D-glucosamine(2-) <=> 24 H+ + Palmitoyllipoteichoic acid (n=24), linked, N-acetyl-D-glucosamine + 24 UDP | cytosol | 2.7.8.- | MA05_RS04990 | -
stearoyl-lipoteichoic acid synthesis (n=24), linked, N-acetylglucosamine substituted | Stearoyllipoteichoic acid (n=24), linked, unsubstituted + 24 UDP-N-acetyl-alpha-D-glucosamine(2-) <=> 24 H+ + Stearoyllipoteichoic acid (n=24), linked, N-acetyl-D-glucosamine + 24 UDP | cytosol | 2.7.8.- | MA05_RS04990 | -
anteisopentadecanoyl-lipoteichoic acid synthesis (n=24), linked, N-acetylglucosamine substituted | Anteisopentadecanoyllipoteichoic acid (n=24), linked, unsubstituted + 24 UDP-N-acetyl-alpha-D-glucosamine(2-) <=> Anteisopentadecanoyllipoteichoic acid (n=24), linked, N-acetyl-D-glucosamine + 24 H+ + 24 UDP | cytosol | 2.7.8.- | MA05_RS04990 | -
anteisoheptadecanoyl-lipoteichoic acid synthesis (n=24), linked, N-acetylglucosamine substituted | Anteisoheptadecanoyllipoteichoic acid (n=24), linked, unsubstituted + 24 UDP-N-acetyl-alpha-D-glucosamine(2-) <=> Anteisoheptadecanoyllipoteichoic acid (n=24), linked, N-acetyl-D-glucosamine + 24 H+ + 24 UDP | cytosol | 2.7.8.- | MA05_RS04990 | -
isotetradecanoyl-lipoteichoic acid synthesis (n=24), linked, N-acetylglucosamine substituted | Isotetradecanoyllipoteichoic acid (n=24), linked, unsubstituted + 24 UDP-N-acetyl-alpha-D-glucosamine(2-) <=> 24 H+ + Isotetradecanoyllipoteichoic acid (n=24), linked, N-acetyl-D-glucosamine + 24 UDP | cytosol | 2.7.8.- | MA05_RS04990 | -
isopentadecanoyl-lipoteichoic acid synthesis (n=24), linked, N-acetylglucosamine substituted | Isopentadecanoyllipoteichoic acid (n=24), linked, unsubstituted + 24 UDP-N-acetyl-alpha-D-glucosamine(2-) <=> 24 H+ + Isopentadecanoyllipoteichoic acid (n=24), linked, N-acetyl-D-glucosamine + 24 UDP | cytosol | 2.7.8.- | MA05_RS04990 | -
isohexadecanoyl-lipoteichoic acid synthesis (n=24), linked, N-acetylglucosamine substituted | Isohexadecanoyllipoteichoic acid (n=24), linked, unsubstituted + 24 UDP-N-acetyl-alpha-D-glucosamine(2-) <=> 24 H+ + Isohexadecanoyllipoteichoic acid (n=24), linked, N-acetyl-D-glucosamine + 24 UDP | cytosol | 2.7.8.- | MA05_RS04990 | -
isoheptadecanoyl-lipoteichoic acid synthesis (n=24), linked, N-acetylglucosamine substituted | Isoheptadecanoyllipoteichoic acid (n=24), linked, unsubstituted + 24 UDP-N-acetyl-alpha-D-glucosamine(2-) <=> 24 H+ + Isoheptadecanoyllipoteichoic acid (n=24), linked, N-acetyl-D-glucosamine + 24 UDP | cytosol | 2.7.8.- | MA05_RS04990 | -
Teichoic acid D-alanine substituted export | Peptidoglycan polymer (n-1 subunits) + Prenol-45n teichoic acid-alanine substituted <=> glycerol teichoic acid (n=45), linked, D-ala substituted + Undecaprenyl phosphate | cytosol | - | MA05_RS04560 and unknown gene | -
UDP-N-acetylglucosamine:undecaprenylphosphate N-acetylglucosamine -1-phosphate transferase | UDP-N-acetyl-alpha-D-glucosamine(2-) + Undecaprenyl phosphate => UMP + Undecaprenyl diphospho N-acetyl-glucosamine | cytosol | 2.7.8.33 | MA05_RS04990 | -
phospho-N-acetylmuramoyl-pentapeptide-transferase (gamma-glutamate) | UDP-N-acetylmuramoyl-L-alanyl-gamma-D-glutamyl-L-lysyl-D-alanyl-D-alanine + Undecaprenyl phosphate => Undecaprenyl-diphospho-N-acetylmuramoyl-L-alanyl-gamma-D-glutamyl-L-lysyl-D-alanyl-D-alanine + UMP | cytosol | 2.7.8.13 | MA05_RS15360 | -
UDP-N-acetylglucosamine-N-acetylmuramyl-(pentapeptide)pyrophosphoryl-undecaprenol N-acetylglucosamine transferase | Undecaprenyl-diphospho-N-acetylmuramoyl-L-alanyl-gamma-D-glutamyl-L-lysyl-D-alanyl-D-alanine + UDP-N-acetyl-alpha-D-glucosamine(2-) => H+ + Undecaprenyl-diphospho-N-acetylmuramoyl-(N-acetylglucosamine)-L-alanyl-gamma-D-glutamyl-L-lysyl-D-alanyl-D-alanine + UDP | cytosol | 2.4.1.227 | MA05_RS15345 | -
glutamine synthetase (uaaGgla) | ATP + Ammonium + Undecaprenyl-diphospho-N-acetylmuramoyl-(N-acetylglucosamine)-L-alanyl-gamma-D-glutamyl-L-lysyl-D-alanyl-D-alanine => ADP + H+ + phosphate + Undecaprenyl-diphospho-N-acetylmuramoyl-(N-acetylglucosamine)-L-alanyl-D-isoglutaminyl-L-lysyl-D-alanyl-D-alanine | cytosol | 6.3.1.2 | MA05_RS13080 | -
phospho-N-acetylmuramoyl-pentapeptide-transferase (meso-2,6-diaminopimelate) | Undecaprenyl phosphate + UDP-N-acetylmuramoyl-L-alanyl-D-glutamyl-meso-2,6-diaminopimeloyl-D-alanyl-D-alanine => Undecaprenyl-diphospho-N-acetylmuramoyl-L-alanyl-D-glutamyl-meso-2,6-diaminopimeloyl-D-alanyl-D-alanine + UMP | cytosol | 2.7.8.13 | MA05_RS15360 | -
UDP-N-acetylglucosamine-N-acetylmuramyl-(pentapeptide)pyrophosphoryl-undecaprenol N-acetylglucosamine transferase | UDP-N-acetyl-alpha-D-glucosamine(2-) + Undecaprenyl-diphospho-N-acetylmuramoyl-L-alanyl-D-glutamyl-meso-2,6-diaminopimeloyl-D-alanyl-D-alanine => H+ + Undecaprenyl-diphospho-N-acetylmuramoyl-(N-acetylglucosamine)-L-ala-D-glu-meso-2,6-diaminopimeloyl-D-ala-D-ala + UDP | cytosol | 2.4.1.227 | MA05_RS15345 | -
glutamine synthetase (uaagmda) | ATP + Ammonium + Undecaprenyl-diphospho-N-acetylmuramoyl-(N-acetylglucosamine)-L-ala-D-glu-meso-2,6-diaminopimeloyl-D-ala-D-ala => ADP + H+ + phosphate + Undecaprenyl-diphospho-N-acetylmuramoyl-(N-acetylglucosamine)-L-alanyl-D-glutaminyl-meso-2,6-diaminopimeloyl-D-alanyl-D-alanine | cytosol | 6.3.1.2 | MA05_RS13080 | -
Peptidoglycan subunit synthesis | Peptidoglycan polymer (n-1 subunits) + H+ + Undecaprenyl-diphospho-N-acetylmuramoyl-(N-acetylglucosamine)-L-ala-D-glu-meso-2,6-diaminopimeloyl-D-ala-D-ala => Peptidoglycan polymer (n subunits) + CO2 + Undecaprenyl diphosphate | cytosol | - | MA05_RS16775 or MA05_RS17480 | -
undecaprenyl-diphosphatase | H2O + Undecaprenyl diphosphate => H+ + phosphate + Undecaprenyl phosphate | cytosol | 3.6.1.27 | MA05_RS01750 | -
Teichoic acid glucose substituted export | Peptidoglycan polymer (n-1 subunits) + Prenol-45n teichoic acid-glucose substituted <=> glycerol teichoic acid (n=45), linked, glucose substituted + Undecaprenyl phosphate | cytosol | - | unknown gene and MA05_RS04560 | -
Teichoic acid unsubstituted export | Peptidoglycan polymer (n-1 subunits) + Prenol-45n teichoic acid <=> glycerol teichoic acid (n=45), linked, unsubstituted + Undecaprenyl phosphate | cytosol | - | unknown gene and MA05_RS04560 | -
UDP-N-acetylenolpyruvoylglucosamine reductase | H+ + NADPH + UDP-N-acetyl-3-O-(1-carboxyvinyl)-D-glucosamine => NADP+ + UDP-N-acetylmuramate | cytosol | 1.1.1.158 | MA05_RS08630 | -
UDP-N-acetylmuramoyl-L-alanine synthetase | L-alanine + ATP + UDP-N-acetylmuramate => ADP + H+ + phosphate + UDP-N-acetylmuramoyl-L-alanine | cytosol | 6.3.2.8 | MA05_RS15340 | -
UDP-N-acetylmuramoyl-L-alanyl-D-glutamate synthetase | ATP + D-Glutamate + UDP-N-acetylmuramoyl-L-alanine => ADP + H+ + phosphate + UDP-N-acetylmuramoyl-L-alanyl-D-glutamate | cytosol | 6.3.2.9 | MA05_RS15355 | -
UDP-N-acetylmuramoyl-L-alanyl-D-glutamyl-meso-2,6-diaminopimelate synthetase | meso-2,6-Diaminoheptanedioate + ATP + UDP-N-acetylmuramoyl-L-alanyl-D-glutamate => ADP + H+ + phosphate + UDP-N-acetylmuramoyl-L-alanyl-D-gamma-glutamyl-meso-2,6-diaminopimelate | cytosol | 6.3.2.13 | MA05_RS15370 | -
UDP-N-acetylmuramoyl-L-alanyl-D-glutamyl-meso-2,6-diaminopimeloyl-D-alanyl-D-alanine synthetase | D-Alanyl-D-alanine + ATP + UDP-N-acetylmuramoyl-L-alanyl-D-gamma-glutamyl-meso-2,6-diaminopimelate => ADP + H+ + phosphate + UDP-N-acetylmuramoyl-L-alanyl-D-glutamyl-meso-2,6-diaminopimeloyl-D-alanyl-D-alanine | cytosol | 6.3.2.15 | - | -
Undecaprenyl diphosphate synthase | Farnesyl diphosphate + 8 Isopentenyl diphosphate => 8 Diphosphate + Undecaprenyl diphosphate | cytosol | 2.5.1.31 | MA05_RS07765 | -

Subsystem: Cell wall biosynthesis